Transport, periplasmatic in Agrobacterium tumefaciens CCNWGS0286 (part 1 of 2)
Subsystem of AGORA2 Agrobacterium tumefaciens CCNWGS0286, a genome-scale metabolic model of Agrobacterium tumefaciens CCNWGS0286, version 2.01. It holds 340 reactions.

reaction | equation | compartment | EC | gene rule | PMID
(S)-propane-1,2-diol diffusion extracellular to periplasm | (S)-propane-1,2-diol [extracellular space] ⇌ (S)-propane-1,2-diol [periplasm] | several | - | - | -
S-Propane-1,2-diol facilitated transport, periplasmatic | (S)-propane-1,2-diol [periplasm] ⇌ (S)-propane-1,2-diol [cytosol] | several | - | - | -
2-Hydroxyphenylacetate diffusion extracellular to periplasm | 2-Hydroxyphenylacetate [extracellular space] ⇌ 2-Hydroxyphenylacetate [periplasm] | several | - | - | -
2-Hydroxyphenylacetate transport in via proton symport reversible, periplasmatic | 2-Hydroxyphenylacetate [periplasm] + H+ [periplasm] ⇌ 2-Hydroxyphenylacetate [cytosol] + H+ [cytosol] | several | - | - | -
4-Aminobutanoate diffusion extracellular to periplasm | 4-Aminobutanoate [extracellular space] ⇌ 4-Aminobutanoate [periplasm] | several | - | - | -
Transport of 4-Aminobutyrate  via Proton Symport, Reversible, periplasmatic | 4-Aminobutanoate [periplasm] + H+ [periplasm] ⇌ 4-Aminobutanoate [cytosol] + H+ [cytosol] | several | - | - | -
4-Aminobenzoate diffusion extracellular to periplasm | 4-Aminobenzoate [extracellular space] ⇌ 4-Aminobenzoate [periplasm] | several | - | - | -
4-aminobenzoic acid transport via proton symport, periplasmatic | 4-Aminobenzoate [periplasm] + H+ [periplasm] → 4-Aminobenzoate [cytosol] + H+ [cytosol] | several | - | - | -
5-Fluorouracil diffusion extracellular to periplasm | 5-Fluorouracil [extracellular space] ⇌ 5-Fluorouracil [periplasm] | several | - | - | -
5-Fluorouracil transport via Faciliated Diffusion, periplasmatic | 5-Fluorouracil [periplasm] ⇌ 5-Fluorouracil [cytosol] | several | - | - | -
7-Aminoclonazepam diffusion extracellular to periplasm | 7-Aminoclonazepam [extracellular space] ⇌ 7-Aminoclonazepam [periplasm] | several | - | - | -
7-Aminoclonazepam transport, reversible, hypothetical reaction, periplasmatic | 7-Aminoclonazepam [periplasm] ⇌ 7-Aminoclonazepam [cytosol] | several | - | - | -
acetaldehyde diffusion extracellular to periplasm | Acetaldehyde [extracellular space] ⇌ Acetaldehyde [periplasm] | several | - | - | -
Acetaldehyde Reversible Transport, periplasmatic | Acetaldehyde [periplasm] ⇌ Acetaldehyde [cytosol] | several | - | - | -
N-acetyl-D-glucosamine diffusion extracellular to periplasm | N-acetyl-D-glucosamine [extracellular space] ⇌ N-acetyl-D-glucosamine [periplasm] | several | - | - | -
acgam[c] transport via proton symport, periplasmatic | N-acetyl-D-glucosamine [periplasm] + H+ [periplasm] ⇌ N-acetyl-D-glucosamine [cytosol] + H+ [cytosol] | several | - | - | -
acetate diffusion extracellular to periplasm | Acetate [extracellular space] ⇌ Acetate [periplasm] | several | - | - | -
acetate transporter, periplasmatic | Acetate [periplasm] ⇌ Acetate [cytosol] | several | - | - | -
Adenine diffusion extracellular to periplasm | Adenine [extracellular space] ⇌ Adenine [periplasm] | several | - | - | -
adenine transport in via proton symport, periplasmatic | Adenine [periplasm] + H+ [periplasm] → Adenine [cytosol] + H+ [cytosol] | several | - | - | -
Adenosine diffusion extracellular to periplasm | Adenosine [extracellular space] ⇌ Adenosine [periplasm] | several | - | - | -
adenosine transport in via proton symport, periplasmatic | Adenosine [periplasm] + H+ [periplasm] → Adenosine [cytosol] + H+ [cytosol] | several | - | - | -
Adenosylcobalamin diffusion extracellular to periplasm | Adenosylcobalamin [extracellular space] ⇌ Adenosylcobalamin [periplasm] | several | - | - | -
2-Oxoglutarate diffusion extracellular to periplasm | 2-Oxoglutarate [extracellular space] ⇌ 2-Oxoglutarate [periplasm] | several | - | - | -
2-oxoglutarate reversible transport via symport, periplasmatic | 2-Oxoglutarate [periplasm] + H+ [periplasm] ⇌ 2-Oxoglutarate [cytosol] + H+ [cytosol] | several | - | - | -
L-alanyl-L-aspartate diffusion extracellular to periplasm | L-alanyl-L-aspartate [extracellular space] ⇌ L-alanyl-L-aspartate [periplasm] | several | - | - | -
L-alanyl-L-aspartate transport via ABC system, periplasmatic | L-alanyl-L-aspartate [periplasm] + ATP [cytosol] + H2O [cytosol] → ADP [cytosol] + L-alanyl-L-aspartate [cytosol] + H+ [cytosol] + phosphate [cytosol] | several | - | - | -
L-alanyl-L-glutamine diffusion extracellular to periplasm | L-alanyl-L-glutamine [extracellular space] ⇌ L-alanyl-L-glutamine [periplasm] | several | - | - | -
L-alanyl-L-glutamine transport via ABC system, periplasmatic | L-alanyl-L-glutamine [periplasm] + ATP [cytosol] + H2O [cytosol] → ADP [cytosol] + L-alanyl-L-glutamine [cytosol] + H+ [cytosol] + phosphate [cytosol] | several | - | - | -
L-alanyl-L-glutamate diffusion extracellular to periplasm | L-alanyl-L-glutamate [extracellular space] ⇌ L-alanyl-L-glutamate [periplasm] | several | - | - | -
L-alanyl-L-glutamate transport via ABC system, periplasmatic | L-alanyl-L-glutamate [periplasm] + ATP [cytosol] + H2O [cytosol] → ADP [cytosol] + L-alanyl-L-glutamate [cytosol] + H+ [cytosol] + phosphate [cytosol] | several | - | - | -
L-alanylglycine diffusion extracellular to periplasm | L-alanylglycine [extracellular space] ⇌ L-alanylglycine [periplasm] | several | - | - | -
L-alanylglycine transport via ABC system, periplasmatic | L-alanylglycine [periplasm] + ATP [cytosol] + H2O [cytosol] → ADP [cytosol] + L-alanylglycine [cytosol] + H+ [cytosol] + phosphate [cytosol] | several | - | - | -
L-alanyl-L-histidine diffusion extracellular to periplasm | L-alanyl-L-histidine [extracellular space] ⇌ L-alanyl-L-histidine [periplasm] | several | - | - | -
L-alanyl-L-histidine transport via ABC system, periplasmatic | L-alanyl-L-histidine [periplasm] + ATP [cytosol] + H2O [cytosol] → ADP [cytosol] + L-alanyl-L-histidine [cytosol] + H+ [cytosol] + phosphate [cytosol] | several | - | - | -
L-alanyl-L-leucine diffusion extracellular to periplasm | L-alanyl-L-leucine [extracellular space] ⇌ L-alanyl-L-leucine [periplasm] | several | - | - | -
L-alanyl-L-leucine transport via ABC system, periplasmatic | L-alanyl-L-leucine [periplasm] + ATP [cytosol] + H2O [cytosol] → ADP [cytosol] + L-alanyl-L-leucine [cytosol] + H+ [cytosol] + phosphate [cytosol] | several | - | - | -
L-alanyl-L-threonine diffusion extracellular to periplasm | L-alanyl-L-threonine [extracellular space] ⇌ L-alanyl-L-threonine [periplasm] | several | - | - | -
L-alanyl-L-threonine transport via ABC system, periplasmatic | L-alanyl-L-threonine [periplasm] + ATP [cytosol] + H2O [cytosol] → ADP [cytosol] + L-alanyl-L-threonine [cytosol] + H+ [cytosol] + phosphate [cytosol] | several | - | - | -
L-alanine diffusion extracellular to periplasm | L-alanine [extracellular space] ⇌ L-alanine [periplasm] | several | - | - | -
L-Alanine Reversible Transport via Proton Symport, periplasmatic | L-alanine [periplasm] + H+ [periplasm] ⇌ L-alanine [cytosol] + H+ [cytosol] | several | - | - | -
7-Amino Nitrozepam diffusion extracellular to periplasm | 7-Amino Nitrozepam [extracellular space] ⇌ 7-Amino Nitrozepam [periplasm] | several | - | - | -
7-Amino Nitrozepam transport, reversible, hypothetical reaction, periplasmatic | 7-Amino Nitrozepam [periplasm] ⇌ 7-Amino Nitrozepam [cytosol] | several | - | - | -
Arabinotriose diffusion extracellular to periplasm | Arabinotriose [extracellular space] ⇌ Arabinotriose [periplasm] | several | - | - | -
D-Arabinose diffusion extracellular to periplasm | D-Arabinose [extracellular space] ⇌ D-Arabinose [periplasm] | several | - | - | -
L-arabinose transport via ABC system, periplasmatic | D-Arabinose [periplasm] + ATP [cytosol] + H2O [cytosol] → ADP [cytosol] + D-Arabinose [cytosol] + H+ [cytosol] + phosphate [cytosol] | several | - | - | -
L-arabinose diffusion extracellular to periplasm | L-arabinose [extracellular space] ⇌ L-arabinose [periplasm] | several | - | - | -
L-arabinose transport via ABC system, periplasmatic | L-arabinose [periplasm] + ATP [cytosol] + H2O [cytosol] → ADP [cytosol] + L-arabinose [cytosol] + H+ [cytosol] + phosphate [cytosol] | several | 3.6.3.17 | - | -
L-arginine diffusion extracellular to periplasm | L-arginine [extracellular space] ⇌ L-arginine [periplasm] | several | - | - | -
L-arginine transport via ABC system, periplasmatic | L-arginine [periplasm] + ATP [cytosol] + H2O [cytosol] → ADP [cytosol] + L-arginine [cytosol] + H+ [cytosol] + phosphate [cytosol] | several | 3.6.3.21 | - | -
Y+Lat2 Utilized Transport, periplasmatic | L-arginine [periplasm] + Ornithine [cytosol] ⇌ L-arginine [cytosol] + Ornithine [periplasm] | several | - | - | -
Ornithine diffusion extracellular to periplasm | Ornithine [extracellular space] ⇌ Ornithine [periplasm] | several | - | - | -
L-asparagine diffusion extracellular to periplasm | L-asparagine [extracellular space] ⇌ L-asparagine [periplasm] | several | - | - | -
L-asparagine reversible transport via proton symport, periplasmatic | L-asparagine [periplasm] + H+ [periplasm] ⇌ L-asparagine [cytosol] + H+ [cytosol] | several | - | - | -
L-aspartate diffusion extracellular to periplasm | L-aspartate [extracellular space] ⇌ L-aspartate [periplasm] | several | - | - | -
L-aspartate transport via ABC system, periplasmatic | L-aspartate [periplasm] + ATP [cytosol] + H2O [cytosol] → ADP [cytosol] + L-aspartate [cytosol] + H+ [cytosol] + phosphate [cytosol] | several | 3.6.3.21 | - | -
L-aspartate reversible transport via proton symport, periplasmatic | L-aspartate [periplasm] + H+ [periplasm] ⇌ L-aspartate [cytosol] + H+ [cytosol] | several | - | - | -
Aspartate transport via proton symport (2 H) irreversible, periplasmatic | L-aspartate [periplasm] + 2 H+ [periplasm] → L-aspartate [cytosol] + 2 H+ [cytosol] | several | - | - | -
Biotin diffusion extracellular to periplasm | Biotin [extracellular space] ⇌ Biotin [periplasm] | several | - | - | -
Biotin transport via ABC system, periplasmatic | ATP [cytosol] + Biotin [periplasm] + H2O [cytosol] → ADP [cytosol] + Biotin [cytosol] + H+ [cytosol] + phosphate [cytosol] | several | - | - | -
butanesulfonate diffusion extracellular to periplasm | butanesulfonate [extracellular space] ⇌ butanesulfonate [periplasm] | several | - | - | -
butanesulfonate transport via ABC system, periplasmatic | ATP [cytosol] + butanesulfonate [periplasm] + H2O [cytosol] → ADP [cytosol] + butanesulfonate [cytosol] + H+ [cytosol] + phosphate [cytosol] | several | - | - | -
Benzamide transport via proton symport, periplasm | Benzamide [periplasm] + H+ [periplasm] ⇌ Benzamide [cytosol] + H+ [cytosol] | several | - | - | -
beta-glucuronidase reaction product export Benzoate, periplasmatic | benzoate [cytosol] → benzoate [periplasm] | several | - | - | -
benzoate diffusion extracellular to periplasm | benzoate [extracellular space] ⇌ benzoate [periplasm] | several | - | - | -
calcium(2+) diffusion extracellular to periplasm | calcium(2+) [extracellular space] ⇌ calcium(2+) [periplasm] | several | 3.6.3.8 | - | -
Calcium transport via proton antiport, irreversible, periplasmatic | calcium(2+) [periplasm] + H+ [cytosol] → calcium(2+) [cytosol] + H+ [periplasm] | several | - | - | -
cadmium transport out via ABC system, periplasmatic | ATP [cytosol] + Cadmium [cytosol] + H2O [cytosol] → ADP [cytosol] + Cadmium [periplasm] + H+ [cytosol] + phosphate [cytosol] | several | - | - | -
cadmium transport out via antiport, reversible, periplasmatic | Cadmium [cytosol] + H+ [periplasm] + potassium [periplasm] ⇌ Cadmium [periplasm] + H+ [cytosol] + potassium [cytosol] | several | - | - | -
Cadmium diffusion extracellular to periplasm | Cadmium [extracellular space] ⇌ Cadmium [periplasm] | several | - | - | -
potassium transport via uniport reversible (facilitated diffusion), periplasmatic | potassium [periplasm] ⇌ potassium [cytosol] | several | - | - | -
potassium proton antiporter irreversible, periplasmatic | H+ [periplasm] + potassium [cytosol] → H+ [cytosol] + potassium [periplasm] | several | - | - | -
potassium diffusion extracellular to periplasm | potassium [extracellular space] ⇌ potassium [periplasm] | several | - | - | -
ZN2t4, periplasmatic | H+ [periplasm] + potassium [periplasm] + Zinc [cytosol] ⇌ H+ [cytosol] + potassium [cytosol] + Zinc [periplasm] | several | - | - | -
Zinc diffusion extracellular to periplasm | Zinc [extracellular space] ⇌ Zinc [periplasm] | several | - | - | -
zinc transport via ABC system, periplasmatic | ATP [cytosol] + H2O [cytosol] + Zinc [periplasm] → ADP [cytosol] + H+ [cytosol] + phosphate [cytosol] + Zinc [cytosol] | several | 3.6.3.5 | - | -
cellobiose diffusion extracellular to periplasm | cellobiose [extracellular space] ⇌ cellobiose [periplasm] | several | - | - | -
Cellobiose transport via ATP transporter, periplasmatic | ATP [cytosol] + cellobiose [periplasm] + H2O [cytosol] → ADP [cytosol] + cellobiose [cytosol] + H+ [cytosol] + phosphate [cytosol] | several | - | - | -
L-cysteinylglycine diffusion extracellular to periplasm | L-cysteinylglycine [extracellular space] ⇌ L-cysteinylglycine [periplasm] | several | - | - | -
L-cysteinylglycine transport via ABC system, periplasmatic | ATP [cytosol] + L-cysteinylglycine [periplasm] + H2O [cytosol] → ADP [cytosol] + L-cysteinylglycine [cytosol] + H+ [cytosol] + phosphate [cytosol] | several | - | - | -
Chloramphenicol diffusion extracellular to periplasm | Chloramphenicol [extracellular space] ⇌ Chloramphenicol [periplasm] | several | - | - | -
Chloramphenicol transport, reversible, hypothetical reaction, periplasmatic | Chloramphenicol [periplasm] ⇌ Chloramphenicol [cytosol] | several | - | - | -
Cholesterol uptake (extracellular), periplasmatic | cholesterol [periplasm] → cholesterol [cytosol] | several | - | - | -
Citrate diffusion extracellular to periplasm | Citrate [extracellular space] ⇌ Citrate [periplasm] | several | - | - | -
iron (III) dicitrate transport via ABC system, periplasmatic | ATP [cytosol] + 2 Citrate [periplasm] + Fe3+ [periplasm] + H2O [cytosol] → ADP [cytosol] + 2 Citrate [cytosol] + Fe3+ [cytosol] + H+ [cytosol] + phosphate [cytosol] | several | - | - | -
Chloride diffusion extracellular to periplasm | Chloride [extracellular space] ⇌ Chloride [periplasm] | several | - | - | -
Major Facilitator(MFS) TCDB:2.A.1.14.6, periplasmatic | Chloride [periplasm] ⇌ Chloride [cytosol] | several | - | - | -
carbon dioxide diffusion extracellular to periplasm | CO2 [extracellular space] ⇌ CO2 [periplasm] | several | - | - | -
CO2 Transporter via Diffusion, periplasmatic | CO2 [periplasm] ⇌ CO2 [cytosol] | several | - | - | -
Co2+ diffusion extracellular to periplasm | Co2+ [extracellular space] ⇌ Co2+ [periplasm] | several | - | - | -
cobalt transport in/out via permease (no H+), periplasmatic | Co2+ [cytosol] ⇌ Co2+ [periplasm] | several | - | - | -
Cu2+ diffusion extracellular to periplasm | Cu2+ [extracellular space] ⇌ Cu2+ [periplasm] | several | - | - | -
Copper transport via ABC system, periplasmatic | ATP [cytosol] + Cu2+ [periplasm] + H2O [cytosol] → ADP [cytosol] + Cu2+ [cytosol] + H+ [cytosol] + phosphate [cytosol] | several | - | - | -
Copper export via ATPase, periplasmatic | ATP [cytosol] + Cu2+ [cytosol] + H2O [cytosol] → ADP [cytosol] + Cu2+ [periplasm] + H+ [cytosol] + phosphate [cytosol] | several | - | - | -
L-cysteine diffusion extracellular to periplasm | L-cysteine [extracellular space] ⇌ L-cysteine [periplasm] | several | - | - | -
L-cysteine reversible transport via proton symport, periplasmatic | L-cysteine [periplasm] + H+ [periplasm] ⇌ L-cysteine [cytosol] + H+ [cytosol] | several | - | - | -
Clonazepam diffusion extracellular to periplasm | Clonazepam [extracellular space] ⇌ Clonazepam [periplasm] | several | - | - | -
Clonazepam transport, reversible, hypothetical reaction, periplasmatic | Clonazepam [periplasm] ⇌ Clonazepam [cytosol] | several | - | - | -
Gemcitabine diffusion extracellular to periplasm | Gemcitabine [extracellular space] ⇌ Gemcitabine [periplasm] | several | - | - | -
Gemcitabine (2,2-difluorodeoxycytidine) Purine nucleoside ABC transporter, periplasmatic | ATP [cytosol] + Gemcitabine [periplasm] + H2O [cytosol] → ADP [cytosol] + Gemcitabine [cytosol] + H+ [cytosol] + phosphate [cytosol] | several | - | - | -
2,2-Difluorodeoxyuridine export, periplasmatic | 2,2-Difluorodeoxyuridine [cytosol] → 2,2-Difluorodeoxyuridine [periplasm] | several | - | - | -
2,2-Difluorodeoxyuridine diffusion extracellular to periplasm | 2,2-Difluorodeoxyuridine [extracellular space] ⇌ 2,2-Difluorodeoxyuridine [periplasm] | several | - | - | -
2-deoxy-D-ribose diffusion extracellular to periplasm | 2-deoxy-D-ribose [extracellular space] ⇌ 2-deoxy-D-ribose [periplasm] | several | - | - | -
Deoxyribose transport via ABC system, periplasmatic | ATP [cytosol] + 2-deoxy-D-ribose [periplasm] + H2O [cytosol] → ADP [cytosol] + 2-deoxy-D-ribose [cytosol] + H+ [cytosol] + phosphate [cytosol] | several | - | - | -
etha[c] diffusion extracellular to periplasm | Ethanolamine [extracellular space] ⇌ Ethanolamine [periplasm] | several | - | - | -
Ethanolamine transport in via proton symport, periplasmatic | Ethanolamine [periplasm] + H+ [periplasm] → Ethanolamine [cytosol] + H+ [cytosol] | several | - | - | -
ethanesulfonate diffusion extracellular to periplasm | ethanesulfonate [extracellular space] ⇌ ethanesulfonate [periplasm] | several | - | - | -
ethanesulfonate transport via ABC system, periplasmatic | ATP [cytosol] + ethanesulfonate [periplasm] + H2O [cytosol] → ADP [cytosol] + ethanesulfonate [cytosol] + H+ [cytosol] + phosphate [cytosol] | several | - | - | -
ethanol diffusion extracellular to periplasm | Ethanol [extracellular space] ⇌ Ethanol [periplasm] | several | - | - | -
ethanol reversible transport via proton symport, periplasmatic | Ethanol [periplasm] + H+ [periplasm] ⇌ Ethanol [cytosol] + H+ [cytosol] | several | - | - | -
5-Fluorocytosine diffusion extracellular to periplasm | 5-Fluorocytosine [extracellular space] ⇌ 5-Fluorocytosine [periplasm] | several | - | - | -
5-fluorocytosine transport via Faciliated Diffusion, periplasmatic | 5-Fluorocytosine [periplasm] ⇌ 5-Fluorocytosine [cytosol] | several | - | - | -
Fe2+ diffusion extracellular to periplasm | Fe2+ [extracellular space] ⇌ Fe2+ [periplasm] | several | - | - | -
iron (II) transport via ABC system, periplasmatic | ATP [cytosol] + Fe2+ [periplasm] + H2O [cytosol] → ADP [cytosol] + Fe2+ [cytosol] + H+ [cytosol] + phosphate [cytosol] | several | - | - | -
Fe3+ diffusion extracellular to periplasm | Fe3+ [extracellular space] ⇌ Fe3+ [periplasm] | several | - | - | -
iron (III) transport via ABC system, periplasmatic | ATP [cytosol] + Fe3+ [periplasm] + H2O [cytosol] → ADP [cytosol] + Fe3+ [cytosol] + H+ [cytosol] + phosphate [cytosol] | several | 3.6.3.30 | - | -
Ferrichrome diffusion extracellular to periplasm | Ferrichrome [extracellular space] ⇌ Ferrichrome [periplasm] | several | - | - | -
Ferrichrome transport via ABC module, periplasmatic | ATP [cytosol] + Ferrichrome [periplasm] + H2O [cytosol] → ADP [cytosol] + Ferrichrome [cytosol] + H+ [cytosol] + phosphate [cytosol] | several | 3.6.3.34 | - | -
Folate diffusion extracellular to periplasm | Folate [extracellular space] ⇌ Folate [periplasm] | several | - | - | -
Folate transport via ECF transporter, periplasmatic | ATP [cytosol] + Folate [periplasm] + H2O [cytosol] → ADP [cytosol] + Folate [cytosol] + H+ [cytosol] + phosphate [cytosol] | several | - | - | -
Formate diffusion extracellular to periplasm | Formate [extracellular space] ⇌ Formate [periplasm] | several | - | - | -
formate transport via diffusion, periplasmatic | Formate [periplasm] ⇌ Formate [cytosol] | several | - | - | -
D-Fructose diffusion extracellular to periplasm | D-Fructose [extracellular space] ⇌ D-Fructose [periplasm] | several | - | - | -
D-fructose transport in via proton symport reversible, periplasmatic | D-Fructose [periplasm] + H+ [periplasm] ⇌ D-Fructose [cytosol] + H+ [cytosol] | several | - | - | -
L-fucose diffusion extracellular to periplasm | L-fucose [extracellular space] ⇌ L-fucose [periplasm] | several | - | - | -
L-fucose transport via proton symport (2 per proton), periplasmatic | 2 L-fucose [periplasm] + H+ [periplasm] ⇌ 2 L-fucose [cytosol] + H+ [cytosol] | several | - | - | -
Fumarate diffusion extracellular to periplasm | Fumarate [extracellular space] ⇌ Fumarate [periplasm] | several | - | - | -
Fumarate transport via proton symport (2 H), periplasmatic | Fumarate [periplasm] + 2 H+ [periplasm] → Fumarate [cytosol] + 2 H+ [cytosol] | several | - | - | -
Fumarate transport via diffusion, periplasmatic | Fumarate [cytosol] ⇌ Fumarate [periplasm] | several | - | - | -
D-Galactose diffusion extracellular to periplasm | D-Galactose [extracellular space] ⇌ D-Galactose [periplasm] | several | - | - | -
D-galactose transport via ABC system, periplasmatic | ATP [cytosol] + D-Galactose [periplasm] + H2O [cytosol] → ADP [cytosol] + D-Galactose [cytosol] + H+ [cytosol] + phosphate [cytosol] | several | 3.6.3.17 | - | -
glycolaldehyde diffusion extracellular to periplasm | glycolaldehyde [extracellular space] ⇌ glycolaldehyde [periplasm] | several | - | - | -
Glycoaldehydye reversible transport, periplasmatic | glycolaldehyde [periplasm] ⇌ glycolaldehyde [cytosol] | several | - | - | -
D-gluconate diffusion extracellular to periplasm | D-gluconate [extracellular space] ⇌ D-gluconate [periplasm] | several | - | - | -
D-gluconate transport via proton symport, reversible, periplasmatic | D-gluconate [periplasm] + H+ [periplasm] ⇌ D-gluconate [cytosol] + H+ [cytosol] | several | - | - | -
D-glucose diffusion extracellular to periplasm | D-glucose [extracellular space] ⇌ D-glucose [periplasm] | several | - | - | -
D-glucose transport via ABC system, periplasmatic | ATP [cytosol] + D-glucose [periplasm] + H2O [cytosol] → ADP [cytosol] + D-glucose [cytosol] + H+ [cytosol] + phosphate [cytosol] | several | 3.6.3.17 | - | -
L-glutamine diffusion extracellular to periplasm | L-glutamine [extracellular space] ⇌ L-glutamine [periplasm] | several | - | - | -
L-glutamate diffusion extracellular to periplasm | L-glutamate [extracellular space] ⇌ L-glutamate [periplasm] | several | - | - | -
L-glutamate transport via ABC system, periplasmatic | ATP [cytosol] + L-glutamate [periplasm] + H2O [cytosol] → ADP [cytosol] + L-glutamate [cytosol] + H+ [cytosol] + phosphate [cytosol] | several | 3.6.3.21 | - | -
L-glutamate transport via proton symport, reversible, periplasmatic | L-glutamate [periplasm] + H+ [periplasm] ⇌ L-glutamate [cytosol] + H+ [cytosol] | several | - | - | -
Glycyl-L-asparagine diffusion extracellular to periplasm | Glycyl-L-asparagine [extracellular space] ⇌ Glycyl-L-asparagine [periplasm] | several | - | - | -
Glycyl-L-asparagine transport via ABC system, periplasmatic | ATP [cytosol] + Glycyl-L-asparagine [periplasm] + H2O [cytosol] → ADP [cytosol] + Glycyl-L-asparagine [cytosol] + H+ [cytosol] + phosphate [cytosol] | several | - | - | -
Glycyl-L-aspartate diffusion extracellular to periplasm | Glycyl-L-aspartate [extracellular space] ⇌ Glycyl-L-aspartate [periplasm] | several | - | - | -
Glycyl-L-aspartate transport via ABC system, periplasmatic | ATP [cytosol] + Glycyl-L-aspartate [periplasm] + H2O [cytosol] → ADP [cytosol] + Glycyl-L-aspartate [cytosol] + H+ [cytosol] + phosphate [cytosol] | several | - | - | -
glycine betaine diffusion extracellular to periplasm | glycine betaine [extracellular space] ⇌ glycine betaine [periplasm] | several | - | - | -
Glycine betaine transport via ABC system, periplasmatic | ATP [cytosol] + glycine betaine [periplasm] + H2O [cytosol] → ADP [cytosol] + glycine betaine [cytosol] + H+ [cytosol] + phosphate [cytosol] | several | - | - | -
Glycerol 3-phosphate diffusion extracellular to periplasm | Glycerol 3-phosphate [extracellular space] ⇌ Glycerol 3-phosphate [periplasm] | several | - | - | -
sn-Glycerol 3-phosphate transport via ABC system, periplasmatic | ATP [cytosol] + Glycerol 3-phosphate [periplasm] + H2O [cytosol] → ADP [cytosol] + Glycerol 3-phosphate [cytosol] + H+ [cytosol] + phosphate [cytosol] | several | 3.6.3.20 | - | -
Gly-Cys diffusion extracellular to periplasm | Gly-Cys [extracellular space] ⇌ Gly-Cys [periplasm] | several | - | - | -
Gly-Cys ABC transporter, periplasmatic | ATP [cytosol] + Gly-Cys [periplasm] + H2O [cytosol] → ADP [cytosol] + Gly-Cys [cytosol] + H+ [cytosol] + phosphate [cytosol] | several | - | - | -
Glycerol diffusion extracellular to periplasm | Glycerol [extracellular space] ⇌ Glycerol [periplasm] | several | - | - | -
Glycerol Transport via Channel, periplasmatic | Glycerol [cytosol] ⇌ Glycerol [periplasm] | several | - | - | -
Glycyl-L-glutamine diffusion extracellular to periplasm | Glycyl-L-glutamine [extracellular space] ⇌ Glycyl-L-glutamine [periplasm] | several | - | - | -
Glycyl-L-glutamine transport via ABC system, periplasmatic | ATP [cytosol] + Glycyl-L-glutamine [periplasm] + H2O [cytosol] → ADP [cytosol] + Glycyl-L-glutamine [cytosol] + H+ [cytosol] + phosphate [cytosol] | several | - | - | -
Glycyl-L-glutamate diffusion extracellular to periplasm | Glycyl-L-glutamate [extracellular space] ⇌ Glycyl-L-glutamate [periplasm] | several | - | - | -
Glycyl-L-glutamate transport via ABC system, periplasmatic | ATP [cytosol] + Glycyl-L-glutamate [periplasm] + H2O [cytosol] → ADP [cytosol] + Glycyl-L-glutamate [cytosol] + H+ [cytosol] + phosphate [cytosol] | several | - | - | -
Glycylleucine diffusion extracellular to periplasm | Glycylleucine [extracellular space] ⇌ Glycylleucine [periplasm] | several | - | - | -
Transport of Glycylleucine by the Apical Pept1 Amino Acid Transporters, periplasmatic | Glycylleucine [periplasm] + H+ [periplasm] → Glycylleucine [cytosol] + H+ [cytosol] | several | - | - | -
Glycyl-L-methionine diffusion extracellular to periplasm | Glycyl-L-methionine [extracellular space] ⇌ Glycyl-L-methionine [periplasm] | several | - | - | -
Glycyl-L-methionine transport via ABC system, periplasmatic | ATP [cytosol] + Glycyl-L-methionine [periplasm] + H2O [cytosol] → ADP [cytosol] + Glycyl-L-methionine [cytosol] + H+ [cytosol] + phosphate [cytosol] | several | - | - | -
Glycylphenylalanine diffusion extracellular to periplasm | Glycylphenylalanine [extracellular space] ⇌ Glycylphenylalanine [periplasm] | several | - | - | -
Glycyl-L-phenylalanine transport via ABC system, periplasmatic | ATP [cytosol] + Glycylphenylalanine [periplasm] + H2O [cytosol] → ADP [cytosol] + Glycylphenylalanine [cytosol] + H+ [cytosol] + phosphate [cytosol] | several | - | - | -
Glycylproline diffusion extracellular to periplasm | Glycylproline [extracellular space] ⇌ Glycylproline [periplasm] | several | - | - | -
Glycyl-L-proline transport via ABC system, periplasmatic | ATP [cytosol] + Glycylproline [periplasm] + H2O [cytosol] → ADP [cytosol] + Glycylproline [cytosol] + H+ [cytosol] + phosphate [cytosol] | several | - | - | -
Glycyl-L-tyrosine diffusion extracellular to periplasm | Glycyl-L-tyrosine [extracellular space] ⇌ Glycyl-L-tyrosine [periplasm] | several | - | - | -
Glycyl-L-tyrosine transport via ABC system, periplasmatic | ATP [cytosol] + Glycyl-L-tyrosine [periplasm] + H2O [cytosol] → ADP [cytosol] + Glycyl-L-tyrosine [cytosol] + H+ [cytosol] + phosphate [cytosol] | several | - | - | -
Glycine diffusion extracellular to periplasm | Glycine [extracellular space] ⇌ Glycine [periplasm] | several | - | - | -